# Cardiolipin Biosynthesis CL(16:0/18:2(9Z,12Z)/16:1(9Z)/22:5(4Z,7Z,10Z,13Z,16Z)) (SMP0206529)

Organism: Homo sapiens
Category: Metabolite Pathway / Metabolic

## Summary
Cardiolipin (CL) is an important component of the inner mitochondrial membrane where it constitutes about 20% of the total lipid composition. It is essential for the optimal function of numerous enzymes that are involved in mitochondrial energy metabolism (Wikipedia). Cardiolipin biosynthesis occurs mainly in the mitochondria, but there also exists an alternative synthesis route for CDP-diacylglycerol that takes place in the endoplasmic reticulum. This second route may supplement this pathway. All membrane-localized enzymes are coloured dark green in the image. First, dihydroxyacetone phosphate (or glycerone phosphate) from glycolysis is used by the cytosolic enzyme glycerol-3-phosphate dehydrogenase [NAD(+)] to synthesize sn-glycerol 3-phosphate. Second, the mitochondrial outer membrane enzyme glycerol-3-phosphate acyltransferase esterifies an acyl-group to the sn-1 position of sn-glycerol 3-phosphate to form 1-acyl-sn-glycerol 3-phosphate (lysophosphatidic acid or LPA). Third, the enzyme 1-acyl-sn-glycerol-3-phosphate acyltransferase converts LPA into phosphatidic acid (PA or 1,2-diacyl-sn-glycerol 3-phosphate) by esterifying an acyl-group to the sn-2 position of the glycerol backbone. PA is then transferred to the inner mitochondrial membrane to continue cardiolipin synthesis. Fourth, magnesium-dependent phosphatidate cytidylyltransferase catalyzes the conversion of PA into CDP-diacylglycerol. Fifth, CDP-diacylglycerol--glycerol-3-phosphate 3-phosphatidyltransferase synthesizes phosphatidylglycerophosphate (PGP). Sixth, phosphatidylglycerophosphatase and protein-tyrosine phosphatase dephosphorylates PGP to form phosphatidylglycerol (PG). Last, cardiolipin synthase catalyzes the synthesis of cardiolipin by transferring a phosphatidyl group from a second CDP-diacylglycerol to PG. It requires a divalent metal cation cofactor.

## Reactions among these elements
1. Dihydroxyacetone phosphate + NADH => Glycerol 3-phosphate + NAD; catalyst: Glycerol-3-phosphate dehydrogenase [NAD(+)], cytoplasmic (GPD1)
2. LysoPA(16:0/0:0) + Linoleoyl-CoA => PA(16:0/18:2(9Z,12Z)) + Coenzyme A; catalyst: 1-Acyl-sn-glycerol-3-phosphate acyltransferase epsilon (AGPAT5)
3. Cytidine triphosphate + PA(16:0/18:2(9Z,12Z)) => Pyrophosphate + CDP-DG(16:0/18:2(9Z,12Z)); catalyst: Phosphatidate cytidylyltransferase 2 (CDS2)
4. CDP-DG(16:0/18:2(9Z,12Z)) + Glycerol 3-phosphate => PGP(16:0/18:2(9Z,12Z)) + Cytidine monophosphate; catalyst: CDP-diacylglycerol--glycerol-3-phosphate 3-phosphatidyltransferase, mitochondrial (PGS1)

## Proteins
Glycerol-3-phosphate dehydrogenase [NAD(+)], cytoplasmic (GPD1, P21695); 1-Acyl-sn-glycerol-3-phosphate acyltransferase epsilon (AGPAT5, Q9NUQ2); Phosphatidate cytidylyltransferase 2 (CDS2, O95674); CDP-diacylglycerol--glycerol-3-phosphate 3-phosphatidyltransferase, mitochondrial (PGS1, Q32NB8); Phosphatidylglycerophosphatase and protein-tyrosine phosphatase 1 (PTPMT1, Q8WUK0); Cardiolipin synthase (CRLS1, Q9UJA2); Glycerol-3-phosphate acyltransferase

## Genes in the diagram
GPAM

## Metabolites
CDP-DG(16:0/18:2(9Z,12Z)); CDP-DG(16:1(9Z)/22:5(4Z,7Z,10Z,13Z,16Z)); Coenzyme A; Cytidine monophosphate; Cytidine triphosphate; Dihydroxyacetone phosphate; Glycerol 3-phosphate; Hydrogen Ion; Linoleoyl-CoA; LysoPA(16:0/0:0); NAD; NADH; PA(16:0/18:2(9Z,12Z)); PG(16:0/16:0); PGP(16:0/18:2(9Z,12Z)); Phosphate; Pyrophosphate; Water

## References
PMID 16678169, PMID 21173190, PMID 22409430, PMID 16460752, PMID 24549054, PMID 7772607, PMID 14702039, PMID 17974005